# Glycolysis / Gluconeogenesis - Vibrio parahaemolyticus RIMD 2210633
KEGG pathway vpa00010
Organism: Vibrio parahaemolyticus RIMD 2210633 (Prokaryotes > Bacteria > other Gammaproteobacteria > Vibrio)
Projected from a reference pathway through KEGG orthologs, so not all of it need apply to this organism.
Class: Metabolism > Carbohydrate metabolism

Glycolysis is the process of converting glucose into pyruvate and generating small amounts of ATP (energy) and NADH (reducing power). It is a central pathway that produces important precursor metabolites: six-carbon compounds of glucose-6P and fructose-6P and three-carbon compounds of glycerone-P, glyceraldehyde-3P, glycerate-3P, phosphoenolpyruvate, and pyruvate. Acetyl-CoA, another important precursor metabolite, is produced by oxidative decarboxylation of pyruvate. When the enzyme genes of this pathway are examined in completely sequenced genomes, the reaction steps of three-carbon compounds from glycerone-P to pyruvate form a conserved core module, which is found in almost all organisms and which sometimes contains operon structures in bacterial genomes. Gluconeogenesis is a synthesis pathway of glucose from noncarbohydrate precursors. It is essentially a reversal of glycolysis with minor variations of alternative paths.

## Gluconeogenesis, oxaloacetate => fructose-6P (module M00003, complete in this genome)
Step 1: Oxaloacetate => Phosphoenolpyruvate. ATP + Oxaloacetate <=> ADP + Phosphoenolpyruvate + CO2 (R00341, EC 4.1.1.49). Catalysed by phosphoenolpyruvate carboxykinase (ATP): VP0129.
Step 2: Phosphoenolpyruvate <=> 2-Phospho-D-glycerate. 2-Phospho-D-glycerate <=> Phosphoenolpyruvate + H2O (R00658, EC 4.2.1.11). Catalysed by enolase 1/2/3: VP2561.
Step 3: 2-Phospho-D-glycerate <=> 3-Phospho-D-glycerate (R01518, EC 5.4.2.12). Catalysed by 2,3-bisphosphoglycerate-independent phosphoglycerate mutase: VP2829.
Step 4: 3-Phospho-D-glycerate <=> 3-Phospho-D-glyceroyl phosphate. ATP + 3-Phospho-D-glycerate <=> ADP + 3-Phospho-D-glyceroyl phosphate (R01512, EC 2.7.2.3). Catalysed by phosphoglycerate kinase: VP2600.
Step 5: 3-Phospho-D-glyceroyl phosphate <=> D-Glyceraldehyde 3-phosphate. D-Glyceraldehyde 3-phosphate + Orthophosphate + NAD+ <=> 3-Phospho-D-glyceroyl phosphate + NADH + H+ (R01061, EC 1.2.1.12). Catalysed by glyceraldehyde 3-phosphate dehydrogenase (phosphorylating): VP2157, VPA1230.
Step 6: D-Glyceraldehyde 3-phosphate <=> Glycerone phosphate (R01015, EC 5.3.1.1). Catalysed by triosephosphate isomerase (TIM): VP0239.
Step 7: Glycerone phosphate + D-Glyceraldehyde 3-phosphate <=> D-Fructose 1,6-bisphosphate. D-Fructose 1,6-bisphosphate <=> Glycerone phosphate + D-Glyceraldehyde 3-phosphate (R01068, EC 4.1.2.13). Catalysed by fructose-bisphosphate aldolase, class II: VP2599.
Step 8: D-Fructose 1,6-bisphosphate => D-Fructose 6-phosphate. D-Fructose 1,6-bisphosphate + H2O <=> D-Fructose 6-phosphate + Orthophosphate (R00762, EC 3.1.3.11). Catalysed by fructose-1,6-bisphosphatase II: VP0244; fructose-1,6-bisphosphatase I: VP0313.

## Pyruvate oxidation, pyruvate => acetyl-CoA (module M00307, complete in this genome)
Step 1: Pyruvate + Thiamin diphosphate => 2-(alpha-Hydroxyethyl)thiamine diphosphate. Pyruvate + Thiamin diphosphate <=> 2-(alpha-Hydroxyethyl)thiamine diphosphate + CO2 (R00014, EC 1.2.4.1). Catalysed by pyruvate dehydrogenase E1 component: VP2519.
Step 2: 2-(alpha-Hydroxyethyl)thiamine diphosphate + Enzyme N6-(lipoyl)lysine <=> [Dihydrolipoyllysine-residue acetyltransferase] S-acetyldihydrolipoyllysine + Thiamin diphosphate (R03270, EC 1.2.4.1). Catalysed by pyruvate dehydrogenase E1 component: VP2519.
Step 3: [Dihydrolipoyllysine-residue acetyltransferase] S-acetyldihydrolipoyllysine <=> Acetyl-CoA + Enzyme N6-(dihydrolipoyl)lysine. Acetyl-CoA + Enzyme N6-(dihydrolipoyl)lysine <=> CoA + [Dihydrolipoyllysine-residue acetyltransferase] S-acetyldihydrolipoyllysine (R02569, EC 2.3.1.12). Catalysed by pyruvate dehydrogenase E2 component (dihydrolipoyllysine-residue acetyltransferase): VP2518.
Alternative to steps 1-3: Pyruvate => Acetyl-CoA. Pyruvate + CoA + NAD+ <=> Acetyl-CoA + CO2 + NADH + H+ (R00209, EC 1.2.1.104). Catalysed by pyruvate dehydrogenase E1 component: VP2519; dihydrolipoyl dehydrogenase: VP2517; pyruvate dehydrogenase E2 component (dihydrolipoyllysine-residue acetyltransferase): VP2518.
Step 4: Enzyme N6-(dihydrolipoyl)lysine <=> Enzyme N6-(lipoyl)lysine. Enzyme N6-(dihydrolipoyl)lysine + NAD+ <=> Enzyme N6-(lipoyl)lysine + NADH + H+ (R07618, EC 1.8.1.4). Catalysed by dihydrolipoyl dehydrogenase: VP2517.

## Glycolysis (Embden-Meyerhof pathway), glucose => pyruvate (module M00001, partly present)
Step 1: alpha-D-Glucose => alpha-D-Glucose 6-phosphate. Reaction R01786 or R02189 or R09085. No gene is listed for this step.
Step 2: alpha-D-Glucose 6-phosphate <=> D-Fructose 6-phosphate (R13199, EC 5.3.1.9). Catalysed by glucose-6-phosphate isomerase: VP2731.
Step 3: D-Fructose 6-phosphate => D-Fructose 1,6-bisphosphate. ATP + D-Fructose 6-phosphate <=> ADP + D-Fructose 1,6-bisphosphate (R00756, EC 2.7.1.11). Catalysed by 6-phosphofructokinase 1: VP2855.
Step 4: D-Fructose 1,6-bisphosphate <=> Glycerone phosphate + D-Glyceraldehyde 3-phosphate. Reaction R01068 (VP2599), as in step 7 of module M00003.
Step 5: Glycerone phosphate <=> D-Glyceraldehyde 3-phosphate. Reaction R01015 (VP0239), as in step 6 of module M00003.
Step 6: D-Glyceraldehyde 3-phosphate <=> 3-Phospho-D-glyceroyl phosphate. Reaction R01061 (VP2157, VPA1230), as in step 5 of module M00003.
Step 7: 3-Phospho-D-glyceroyl phosphate <=> 3-Phospho-D-glycerate. Reaction R01512 (VP2600), as in step 4 of module M00003.
Step 8: 3-Phospho-D-glycerate <=> 2-Phospho-D-glycerate. Reaction R01518 (VP2829), as in step 3 of module M00003.
Step 9: 2-Phospho-D-glycerate <=> Phosphoenolpyruvate. Reaction R00658 (VP2561), as in step 2 of module M00003.
Step 10: Phosphoenolpyruvate => Pyruvate. ATP + Pyruvate <=> ADP + Phosphoenolpyruvate (R00200, EC 2.7.1.40). Catalysed by pyruvate kinase: VP0356, VP2039, VPA0823.

## Further reactions
alpha-D-Glucose <=> beta-D-Glucose (R01602, EC 5.1.3.3). Catalysed by aldose 1-epimerase: VP2397.
alpha-D-Glucose 6-phosphate <=> beta-D-Glucose 6-phosphate (R02739, EC 5.1.3.15, 5.3.1.9). Catalysed by glucose-6-phosphate 1-epimerase: VP2158; glucose-6-phosphate isomerase: VP2731.
alpha-D-Glucose 6-phosphate <=> beta-D-Fructose 6-phosphate (R02740, EC 5.3.1.9). Catalysed by glucose-6-phosphate isomerase: VP2731.
Pyruvate <=> Phosphoenolpyruvate. ATP + Pyruvate + H2O <=> AMP + Phosphoenolpyruvate + Orthophosphate (R00199, EC 2.7.9.2). Catalysed by pyruvate, water dikinase: VPA0372.
Acetate => Acetyl-CoA. ATP + Acetate + CoA <=> AMP + Diphosphate + Acetyl-CoA (R00235, EC 6.2.1.1). Catalysed by acetyl-CoA synthetase: VP2878.
Acetaldehyde <=> Acetate. Acetaldehyde + NAD+ + H2O <=> Acetate + NADH + H+ (R00710, EC 1.2.1.3). Catalysed by aldehyde dehydrogenase (NAD+): VP1776.
Acetaldehyde <=> Acetate. Acetaldehyde + NADP+ + H2O <=> Acetate + NADPH + H+ (R00711, EC 1.2.1.-). Catalysed by aldehyde dehydrogenase: VP1703.
(S)-Lactate <=> Pyruvate. (S)-Lactate + NAD+ <=> Pyruvate + NADH + H+ (R00703, EC 1.1.1.27). Catalysed by L-lactate dehydrogenase: VPA0147.
Ethanol <=> Acetaldehyde. Ethanol + NAD+ <=> Acetaldehyde + NADH + H+ (R00754, EC 1.1.1.1). Catalysed by S-(hydroxymethyl)glutathione dehydrogenase / alcohol dehydrogenase: VPA0071; acetaldehyde dehydrogenase / alcohol dehydrogenase: VP2121; alcohol dehydrogenase: VPA0566.
D-Glucose 1-phosphate <=> alpha-D-Glucose 6-phosphate (R00959, EC 5.4.2.2). Catalysed by phosphoglucomutase: VP0839.
D-Glucose => alpha-D-Glucose 6-phosphate. Protein N(pi)-phospho-L-histidine + D-Glucose <=> Protein histidine + alpha-D-Glucose 6-phosphate (R02738, EC 2.7.1.199). Catalysed by sugar PTS system EIIA component: VP0793; glucose PTS system EIICB or EIICBA component: VP2046, VPA1667.
Salicin => Salicin 6-phosphate. Protein N(pi)-phospho-L-histidine + Salicin <=> Protein histidine + Salicin 6-phosphate (R04394, EC 2.7.1.-). Catalysed by sugar PTS system EIIA component: VP0793.
Salicin 6-phosphate => beta-D-Glucose 6-phosphate. Salicin 6-phosphate + H2O <=> Salicyl alcohol + beta-D-Glucose 6-phosphate (R05134, EC 3.2.1.86). Catalysed by 6-phospho-beta-glucosidase: VP2634, VPA1695; 6-phospho-beta-glucosidase: VPA0180.
Arbutin => Arbutin 6-phosphate. Protein N(pi)-phospho-L-histidine + Arbutin <=> Protein histidine + Arbutin 6-phosphate (R05132, EC 2.7.1.-). Catalysed by sugar PTS system EIIA component: VP0793.
Arbutin 6-phosphate => beta-D-Glucose 6-phosphate. Arbutin 6-phosphate + H2O <=> Hydroquinone + beta-D-Glucose 6-phosphate (R05133, EC 3.2.1.86). Catalysed by 6-phospho-beta-glucosidase: VP2634, VPA1695; 6-phospho-beta-glucosidase: VPA0180.

## Modules complete in this genome
Glycolysis, core module involving three-carbon compounds (M00002)
Gluconeogenesis, oxaloacetate => fructose-6P (M00003)
Pyruvate oxidation, pyruvate => acetyl-CoA (M00307)
